Cardiolipin Biosynthesis CL(13:0/13:0/i-24:0/i-24:0) (SMP0665992)

Organism: Rattus norvegicus
Category: Metabolite Pathway / Metabolic
Propagated by homology from SMP0225491

Description:
Cardiolipin (CL) is an important component of the inner mitochondrial membrane where it constitutes about 20% of the total lipid composition. It is essential for the optimal function of numerous enzymes that are involved in mitochondrial energy metabolism (Wikipedia). Cardiolipin biosynthesis occurs mainly in the mitochondria, but there also exists an alternative synthesis route for CDP-diacylglycerol that takes place in the endoplasmic reticulum. This second route may supplement this pathway. All membrane-localized enzymes are coloured dark green in the image. First, dihydroxyacetone phosphate (or glycerone phosphate) from glycolysis is used by the cytosolic enzyme glycerol-3-phosphate dehydrogenase [NAD(+)] to synthesize sn-glycerol 3-phosphate. Second, the mitochondrial outer membrane enzyme glycerol-3-phosphate acyltransferase esterifies an acyl-group to the sn-1 position of sn-glycerol 3-phosphate to form 1-acyl-sn-glycerol 3-phosphate (lysophosphatidic acid or LPA). Third, the enzyme 1-acyl-sn-glycerol-3-phosphate acyltransferase converts LPA into phosphatidic acid (PA or 1,2-diacyl-sn-glycerol 3-phosphate) by esterifying an acyl-group to the sn-2 position of the glycerol backbone. PA is then transferred to the inner mitochondrial membrane to continue cardiolipin synthesis. Fourth, magnesium-dependent phosphatidate cytidylyltransferase catalyzes the conversion of PA into CDP-diacylglycerol. Fifth, CDP-diacylglycerol--glycerol-3-phosphate 3-phosphatidyltransferase synthesizes phosphatidylglycerophosphate (PGP). Sixth, phosphatidylglycerophosphatase and protein-tyrosine phosphatase dephosphorylates PGP to form phosphatidylglycerol (PG). Last, cardiolipin synthase catalyzes the synthesis of cardiolipin by transferring a phosphatidyl group from a second CDP-diacylglycerol to PG. It requires a divalent metal cation cofactor.

References:
PMID 15057822, PMID 22673903, PMID 15489334, PMID 15632090